Cardiolipin Biosynthesis CL(18:1(9Z)/16:0/22:5(4Z,7Z,10Z,13Z,16Z)/16:0) (SMP0079107, PW080123)

Organism: Bos taurus
Category: Metabolic

Description:
Cardiolipin (CL) is an important component of the inner mitochondrial membrane where it constitutes about 20% of the total lipid composition. It is essential for the optimal function of numerous enzymes that are involved in mitochondrial energy metabolism. (Wikipedia) Cardiolipin biosynthesis occurs mainly in the mitochondria, but there also exists an alternative synthesis route for CDP-diacylglycerol that takes place in the endoplasmic reticulum. This second route may supplement this pathway. All membrane-localized enzymes are coloured dark green in the image. First, dihydroxyacetone phosphate (or glycerone phosphate) from glycolysis is used by the cytosolic enzyme glycerol-3-phosphate dehydrogenase [NAD(+)] to synthesize sn-glycerol 3-phosphate. Second, the mitochondrial outer membrane enzyme glycerol-3-phosphate acyltransferase esterifies an acyl-group to the sn-1 position of sn-glycerol 3-phosphate to form 1-acyl-sn-glycerol 3-phosphate (lysophosphatidic acid or LPA). Third, the enzyme 1-acyl-sn-glycerol-3-phosphate acyltransferase converts LPA into phosphatidic acid (PA or 1,2-diacyl-sn-glycerol 3-phosphate) by esterifying an acyl-group to the sn-2 position of the glycerol backbone. PA is then transferred to the inner mitochondrial membrane to continue cardiolipin synthesis. Fourth, magnesium-dependent phosphatidate cytidylyltransferase catalyzes the conversion of PA into CDP-diacylglycerol. Fifth, CDP-diacylglycerol--glycerol-3-phosphate 3-phosphatidyltransferase synthesizes phosphatidylglycerophosphate (PGP). Sixth, phosphatidylglycerophosphatase and protein-tyrosine phosphatase dephosphorylates PGP to form phosphatidylglycerol (PG). Last, cardiolipin synthase catalyzes the synthesis of cardiolipin by transferring a phosphatidyl group from a second CDP-diacylglycerol to PG. It requires a divalent metal cation cofactor.

Reactions:
1. NADH + Dihydroxyacetone phosphate + Hydrogen Ion => NAD + Glycerol 3-phosphate; catalysed by Glycerol-3-phosphate dehydrogenase [NAD(+)], cytoplasmic (GPD1)
2. Oleoyl-CoA + Glycerol 3-phosphate => Coenzyme A + LPA(18:1(9Z)/0:0); catalysed by Dihydroxyacetone phosphate acyltransferase (GNPAT)
3. LPA(18:1(9Z)/0:0) + Palmityl-CoA => Coenzyme A + PA(18:1(9Z)/16:0); catalysed by 1-acyl-sn-glycerol-3-phosphate acyltransferase delta (AGPAT4)
4. Transport: PA(18:1(9Z)/16:0) [Mitochondrial Outer Membrane] => PA(18:1(9Z)/16:0) [Mitochondrial Inner Membrane]
5. PA(18:1(9Z)/16:0) + Cytidine triphosphate => CDP-DG(18:1(9Z)/16:0) + Pyrophosphate; catalysed by Phosphatidate cytidylyltransferase 2 (CDS2); EC 2.7.7.41
6. CDP-DG(18:1(9Z)/16:0) + Glycerol 3-phosphate => Cytidine monophosphate + PGP(18:1(9Z)/16:0); catalysed by CDP-diacylglycerol--glycerol-3-phosphate 3-phosphatidyltransferase, mitochondrial (PGS1); EC 2.7.8.5
7. PGP(18:1(9Z)/16:0) + Water => PG(18:1(9Z)/16:0) + Phosphate; catalysed by Protein tyrosine phosphatase, mitochondrial 1 (PTPMT1)
8. PG(18:1(9Z)/16:0) + CDP-DG(22:5(4Z,7Z,10Z,13Z,16Z)/16:0) => CL(18:1(9Z)/16:0/22:5(4Z,7Z,10Z,13Z,16Z)/16:0) + Cytidine monophosphate; catalysed by CRLS1 protein (CRLS1)

Linked pathways:
Glycolysis via Dihydroxyacetone phosphate

Proteins:
Glycerol-3-phosphate dehydrogenase [NAD(+)], cytoplasmic (GPD1, Q5EA88); Phosphatidate cytidylyltransferase 2 (CDS2, A0JNC1); Dihydroxyacetone phosphate acyltransferase (GNPAT, A4IF87); CDP-diacylglycerol--glycerol-3-phosphate 3-phosphatidyltransferase, mitochondrial (PGS1, Q2KJ28); CRLS1 protein (CRLS1, A5PJS7); Protein tyrosine phosphatase, mitochondrial 1 (PTPMT1, Q2NKZ7); 1-acyl-sn-glycerol-3-phosphate acyltransferase delta (AGPAT4, Q5E9R2)

Metabolites:
CDP-DG(18:1(9Z)/16:0); CDP-DG(22:5(4Z,7Z,10Z,13Z,16Z)/16:0); CL(18:1(9Z)/16:0/22:5(4Z,7Z,10Z,13Z,16Z)/16:0); Coenzyme A; Cytidine monophosphate; Cytidine triphosphate; Dihydroxyacetone phosphate; Glycerol 3-phosphate; Hydrogen Ion; LPA(18:1(9Z)/0:0); NAD; NADH; Oleoyl-CoA; PA(18:1(9Z)/16:0); PG(18:1(9Z)/16:0); PGP(18:1(9Z)/16:0); Palmityl-CoA; Phosphate; Pyrophosphate; Water